One subsystem of Path2Models BMID000000141276, a genome-scale metabolic model of Pyrococcus furiosus (strain ATCC 43587 / DSM 3638 / JCM 8422 / Vc1): 4 reactions and 5 genes.
The model assigns no subsystems; reactions are grouped by the KEGG pathway of their KEGG reaction, so a group may be only a fragment of its pathway. Arrows are two-way because the pipeline did not curate directions.

- H(+) + L-dopa zwitterion <=> CO(2) + dopamine in the intracellular. 3,4-Dihydroxy-L-phenylalanine carboxy-lyase (EC 4.1.1.25, 4.1.1.28), encoded by mfnA. KEGG R02080.
- H(+) + L-tyrosine zwitterion <=> CO(2) + tyramine in the intracellular. L-tyrosine carboxy-lyase (tyramine-forming) (EC 4.1.1.25, 4.1.1.28), encoded by mfnA. KEGG R00736.
- 2-oxoglutarate + L-tyrosine zwitterion <=> 3-(4-hydroxyphenyl)pyruvate + L-glutamate in the intracellular. L-tyrosine:2-oxoglutarate aminotransferase (EC 2.6.1.1, 2.6.1.5, 2.6.1.57, 2.6.1.9), encoded by PF_RS02675 or PF_RS08595 or PF_RS01485 or hisC. KEGG R00734.
- H(+) + H2O + dioxygen + L-tyrosine zwitterion <=> H(+) + NH4(+) + 3-(4-hydroxyphenyl)pyruvate + hydrogen peroxide in the intracellular. L-Tyrosine:oxygen oxidoreductase (deaminating) (EC 1.4.3.2), encoded by PF_RS01485 or PF_RS02675 or hisC or PF_RS08595. KEGG R00729.

Genes: mfnA, PF_RS02675, PF_RS08595, PF_RS01485, hisC

Subsystem: Isoquinoline alkaloid biosynthesis